Thiamine metabolism in Mycoplasma agalactiae (strain PG2)
Subsystem of Path2Models BMID000000141876, a genome-scale metabolic model of Mycoplasma agalactiae (strain PG2). It holds 1 reaction and 1 gene.
The model assigns no subsystems; reactions are grouped by the KEGG pathway of their KEGG reaction, so a group may be only a fragment of its pathway. Arrows are two-way because the pipeline did not curate directions.

1. R07461 (MNXR17315_i)
   [Enzyme]-S-sulfanylcysteine + C15813 <=> C15814  (intracellular)
   Genes: thiI
   KEGG R07461